Alanine and aspartate metabolism in Actinomyces odontolyticus ATCC 17982
Subsystem of AGORA 1.03 Actinomyces odontolyticus ATCC 17982, a genome-scale metabolic model of Actinomyces odontolyticus ATCC 17982. It holds 7 reactions and 9 genes.

1. Alanine Racemase (ALAR), EC 5.1.1.1
   L-alanine <-> D-alanine  (cytosol)
   Genes: 411466.7.peg.265

2. D-alanine--D-alanine ligase (EC 6.3.2.4) (ALAALA)
   2 D-alanine + ATP -> ADP + D-Alanyl-D-alanine + H+ + phosphate  (cytosol)
   Genes: 411466.7.peg.1709 or 411466.7.peg.636

3. L-Asparagine Amidohydrolase / Cyanoamino Acid Metabolism / Nitrogen Metabolism Ec:3.5.1.1 Ec:3.5.1.38 (r0127)
   L-asparagine + H2O -> L-aspartate(1-) + Ammonium  (cytosol)
   Genes: 411466.7.peg.1919

4. argininosuccinate synthase, reversible (ARGSSr)
   L-aspartate(1-) + ATP + L-citrulline <-> AMP + N(omega)-(L-Arginino)succinate + H+ + Diphosphate  (cytosol)
   Genes: 411466.7.peg.1495

5. Argininosuccinate Lyase (ARGSL), EC 4.3.2.1
   N(omega)-(L-Arginino)succinate <-> L-argininium(1+) + Fumarate  (cytosol)
   Genes: 411466.7.peg.1493

6. L-aspartase (ASPT), EC 4.3.1.1
   L-aspartate(1-) -> Fumarate + Ammonium  (cytosol)
   Genes: 411466.7.peg.1517 or 411466.7.peg.487

7. Aspartate Transaminase (ASPTA), EC 2.6.1.1
   2-Oxoglutarate + L-aspartate(1-) <-> L-glutamate(1-) + Oxaloacetate  (cytosol)
   Genes: 411466.7.peg.1065

Genes: 411466.7.peg.1709, 411466.7.peg.636, 411466.7.peg.265, 411466.7.peg.1493, 411466.7.peg.1495, 411466.7.peg.1517, 411466.7.peg.487, 411466.7.peg.1065, 411466.7.peg.1919